Nucleotide sugar metabolism in Escherichia coli EC1737
Subsystem of AGORA2 Escherichia coli EC1737, a genome-scale metabolic model of Escherichia coli EC1737, version 2.01. It holds 6 reactions and 10 genes.

- D-Glucose 1-phosphate + GTP + H+ => GDP-glucose + Diphosphate in the cytosol. GTP:alpha-D-glucose-1-phosphate guanylyltransferase, encoded by WP_000011613.1 or BD82_RS05220.
- CDP-3,6-dideoxy-D-glucose <=> CDP-3,6-dideoxy-D-mannose in the cytosol. CDP-3,6-dideoxy-D-glucose 2-epimerase, encoded by BD82_RS24160.
- ADP + D-Glucose 1-phosphate + H+ <=> ADP alpha-D-glucoside(2-) + phosphate in the cytosol. ADP:glucose-1-phosphate adenylyltransferase, encoded by WP_001090366.1.
- dTTP + D-Glucose 1-phosphate + H+ => dTDP-glucose(2-) + Diphosphate in the cytosol. Glucose-1-Phosphate Thymidylyltransferase (EC 2.7.7.24), encoded by BD82_RS24175 or WP_000676061.1. MetaNetX MNXR69063.
- dTDP-glucose(2-) => dTDP-4-dehydro-6-deoxy-alpha-D-glucose(2-) + H2O in the cytosol. DTDPglucose 4, 6-Dehydratase (EC 4.2.1.46), encoded by BD82_RS24170 or WP_001226597.1. MetaNetX MNXR5009.
- ATP + alpha-D-Ribose 5-phosphate <=> ADP + H+ + D-Ribose 1,5-bisphosphate in the cytosol. ATP:D-ribose-5-phosphate 1-phosphotransferase, encoded by BD82_RS08675 or WP_000068079.1.